One subsystem of 2702.337 (emmamglass/bacterialvaginosis_interactions), a genome-scale metabolic model of Gardnerella vaginalis: 6 reactions and 8 genes.
The model file names no subsystems; reactions are grouped by the subsystem or pathway that their identifiers have in BiGG, VMH, KEGG or MetaCyc, so a group may be only a fragment of its pathway.
The model names genes by KEGG entries, such as gvg:HMPREF0421_20264. These are probably homologs, not this organism's own genes.

1. 1D-myo-inositol-3-phosphate lyase (isomerizing), EC 5.5.1.4
   6-O-phosphonato-alpha-D-glucopyranose -> Inositol 3-phosphate  (cytosol)
   Genes: gvg:HMPREF0421_20264

2. Myo-Inositol-1(Or 4)-Monophosphatase, EC 3.1.3.25
   H2O + Inositol 3-phosphate -> Phosphate + L-Inositol  (cytosol)
   Genes: gvg:HMPREF0421_20796

3. Hexokinase, EC 2.7.1.1, 2.7.1.2
   ATP + D-Glucose <-> ADP + H+ + D-glucose-6-phosphate  (cytosol)
   Genes: pmo:Pmob_0855 or gvg:HMPREF0421_20174 or gvg:HMPREF0421_20897

4. Dttp:Alpha-D-Glucose-1-Phosphate Thymidylyltransferase, EC 2.7.7.24
   TTP + Glucose-1-phosphate <-> PPi + dTDPglucose  (cytosol)
   Genes: gvg:HMPREF0421_20399

5. Dtdp-Glucose 4,6-Dehydratase, EC 4.2.1.46
   dTDPglucose -> dTDP-4-oxo-6-deoxy-D-glucose + H2O  (cytosol)
   Genes: gvh:HMPREF9231_1155

6. Dtdp-4-Dehydrorhamnose Reductase, EC 1.1.1.133
   dTDP-4-oxo-L-rhamnose + NADPH + H+ <-> dTDP-rhamnose + NADP  (cytosol)
   Genes: aos:AXE84_07825

Genes: gvg:HMPREF0421_20264, gvh:HMPREF9231_1155, pmo:Pmob_0855, gvg:HMPREF0421_20174, gvg:HMPREF0421_20897, gvg:HMPREF0421_20796, gvg:HMPREF0421_20399, aos:AXE84_07825

Subsystem: Streptomycin biosynthesis